One subsystem of AGORA2 Blautia nov ERR1204065, a genome-scale metabolic model of Blautia nov ERR1204065, version 2.01: 46 reactions and 34 genes.

1. Adenylate Kinase, EC 2.7.4.3
   AMP + ATP <-> 2 ADP  (cytosol)
   Genes: ERR1204065.contigs.RAST.CDS.2277
   Rhea 12976; KEGG R00127; MetaNetX MNXR95450

2. Adenylate Cyclase, EC 4.6.1.1
   ATP -> 3,5-cyclic AMP(1-) + Diphosphate  (cytosol)
   Genes: ERR1204065.contigs.RAST.CDS.1579 or ERR1204065.contigs.RAST.CDS.1579
   Rhea 15392; KEGG R00089; MetaNetX MNXR95444

3. ADPribose Diphosphatase, EC 3.6.1.13
   ADPribose + Water -> AMP + 2 proton + alpha-D-Ribose 5-phosphate  (cytosol)
   Genes: ERR1204065.contigs.RAST.CDS.1850
   MetaNetX MNXR95480

4. Adenylosuccinate Synthase, EC 6.3.4.4
   L-aspartate + GTP + IMP -> N6-(1,2-Dicarboxyethyl)-AMP + GDP + 2 proton + hydrogenphosphate  (cytosol)
   Genes: ERR1204065.contigs.RAST.CDS.2126
   Rhea 15756; KEGG R01135; MetaNetX MNXR95495

5. 3, 5-Bisphosphate Nucleotidase, EC 3.1.3.7, 3.1.3.97
   Water + adenosine 3,5-bismonophosphate(4-) -> AMP + hydrogenphosphate  (cytosol)
   Rhea 10043; KEGG R00188; MetaNetX MNXR96321

6. ATPcytidine 5-Phosphotransferase, EC 2.7.1.213, 2.7.1.48
   ATP + Cytidine -> ADP + CMP + proton  (cytosol)
   Genes: ERR1204065.contigs.RAST.CDS.331 or ERR1204065.contigs.RAST.CDS.3374
   Rhea 24677; KEGG R00513; MetaNetX MNXR97041

7. cytidine kinase (GTP), EC 2.7.1.213, 2.7.1.48
   Cytidine + GTP -> CMP + GDP + proton  (cytosol)
   Genes: ERR1204065.contigs.RAST.CDS.331 or ERR1204065.contigs.RAST.CDS.3374
   Rhea 28165; KEGG R00517; MetaNetX MNXR97042

8. ITPcytidine 5-phosphotransferase, EC 2.7.4.14
   Cytidine + ITP(3-) -> CMP + proton + IDP(3-)  (cytosol)
   Genes: ERR1204065.contigs.RAST.CDS.3076 or ERR1204065.contigs.RAST.CDS.1189 or ERR1204065.contigs.RAST.CDS.2586 or ERR1204065.contigs.RAST.CDS.547 or ERR1204065.contigs.RAST.CDS.730 or ERR1204065.contigs.RAST.CDS.1443 or ERR1204065.contigs.RAST.CDS.2625 or ERR1204065.contigs.RAST.CDS.26 or ERR1204065.contigs.RAST.CDS.2860
   MetaNetX MNXR73711

9. Cytidylate Kinase (CMP), EC 2.7.4.14, 2.7.4.25
   ATP + CMP <-> ADP + CDP  (cytosol)
   Genes: ERR1204065.contigs.RAST.CDS.547 or ERR1204065.contigs.RAST.CDS.2586 or ERR1204065.contigs.RAST.CDS.2625 or ERR1204065.contigs.RAST.CDS.2860 or ERR1204065.contigs.RAST.CDS.26 or ERR1204065.contigs.RAST.CDS.1443 or ERR1204065.contigs.RAST.CDS.730 or ERR1204065.contigs.RAST.CDS.3076 or ERR1204065.contigs.RAST.CDS.1189
   Rhea 11603; KEGG R00512; MetaNetX MNXR97047

10. Cytidylate Kinase (dCMP), EC 2.7.4.13, 2.7.4.14, 2.7.4.25
   ATP + dCMP <-> ADP + dCDP  (cytosol)
   Genes: ERR1204065.contigs.RAST.CDS.547 or ERR1204065.contigs.RAST.CDS.2586 or ERR1204065.contigs.RAST.CDS.2860 or ERR1204065.contigs.RAST.CDS.26 or ERR1204065.contigs.RAST.CDS.2625 or ERR1204065.contigs.RAST.CDS.730 or ERR1204065.contigs.RAST.CDS.1443 or ERR1204065.contigs.RAST.CDS.3076 or ERR1204065.contigs.RAST.CDS.1189
   Rhea 25097; KEGG R01665; MetaNetX MNXR97053

11. Deoxyguanylate Kinase (dGMP:ATP), EC 2.7.4.12, 2.7.4.13, 2.7.4.8
   ATP + dGMP <-> ADP + dGDP  (cytosol)
   Genes: ERR1204065.contigs.RAST.CDS.1000 or ERR1204065.contigs.RAST.CDS.2826
   Rhea 12700; KEGG R02090; MetaNetX MNXR97320

12. Deoxyuridine Kinase (ATP:Deoxyuridine), EC 2.7.1.145, 2.7.1.21
   ATP + Deoxyuridine -> ADP + dUMP + proton  (cytosol)
   Genes: ERR1204065.contigs.RAST.CDS.770
   Rhea 28209; KEGG R02099; MetaNetX MNXR97817

13. Thymidylate Synthase, EC 2.1.1.45
   dUMP + 5,10-Methylenetetrahydrofolate -> 7,8-Dihydrofolate + dTMP  (cytosol)
   Genes: ERR1204065.contigs.RAST.CDS.807
   KEGG R02101; MetaNetX MNXR104889

14. DTMP Kinase, EC 2.7.4.12, 2.7.4.13, 2.7.4.9
   ATP + dTMP -> ADP + dTDP  (cytosol)
   Rhea 13520; KEGG R02094; MetaNetX MNXR97804

15. Nucleoside-Diphosphate Kinase (ATP:dTDP), EC 2.7.4.6
   ATP + dTDP <-> ADP + dTTP  (cytosol)
   Rhea 27685; KEGG R02093; MetaNetX MNXR101937

16. Deoxyuridine Phosphorylase, EC 2.4.2.1, 2.4.2.2, 2.4.2.3, 2.4.2.4
   Deoxyuridine + hydrogenphosphate <-> 2-Deoxy-D-ribose 1-phosphate + uracil  (cytosol)
   Genes: ERR1204065.contigs.RAST.CDS.385
   Rhea 22827; KEGG R02484; MetaNetX MNXR97818

17. IMP Dehydrogenase, EC 1.1.1.205
   Water + IMP + Nicotinamide adenine dinucleotide -> proton + Nicotinamide adenine dinucleotide - reduced + Xanthosine 5-phosphate  (cytosol)
   Genes: ERR1204065.contigs.RAST.CDS.591 or ERR1204065.contigs.RAST.CDS.825
   Rhea 11711; KEGG R01130; MetaNetX MNXR100830

18. GMP Synthase, EC 6.3.5.2
   ATP + L-glutamine + Water + Xanthosine 5-phosphate -> AMP + L-glutamate + GMP + 2 proton + Diphosphate  (cytosol)
   Genes: ERR1204065.contigs.RAST.CDS.1596
   Rhea 11683; KEGG R01231; MetaNetX MNXR100384

19. Guanylate Kinase (GMP:ATP), EC 2.7.4.8
   ATP + GMP <-> ADP + GDP  (cytosol)
   Genes: ERR1204065.contigs.RAST.CDS.2826 or ERR1204065.contigs.RAST.CDS.1000
   Rhea 20783; KEGG R00332; MetaNetX MNXR100144

20. guanylate kinase (GMPdATP), EC 2.7.4.8
   dATP + GMP <-> dADP + GDP  (cytosol)
   Genes: ERR1204065.contigs.RAST.CDS.2826 or ERR1204065.contigs.RAST.CDS.1000
   MetaNetX MNXR69139

21. ATP:AMP Phosphotransferase Ec:2.7.4.11
   ATP + dAMP(2-) <-> ADP + dADP  (cytosol)
   Genes: ERR1204065.contigs.RAST.CDS.2277
   MetaNetX MNXR68634

22. 5-Nucleotidase (GMP), EC 3.1.3.5
   GMP + Water -> Guanosine + hydrogenphosphate  (cytosol)
   Genes: ERR1204065.contigs.RAST.CDS.715
   Rhea 27717; KEGG R01227; MetaNetX MNXR100381

23. Guanosine ribohydrolase, EC 3.2.2.1
   Guanosine + Water -> Guanine + D-ribose  (cytosol)
   Genes: ERR1204065.contigs.RAST.CDS.2045 or ERR1204065.contigs.RAST.CDS.1810
   MetaNetX MNXR69180

24. 5-Nucleotidase (XMP), EC 3.1.3.5
   Water + Xanthosine 5-phosphate -> hydrogenphosphate + xanthosine  (cytosol)
   Genes: ERR1204065.contigs.RAST.CDS.715
   Rhea 28533; KEGG R02719; MetaNetX MNXR102029

25. Purine-Nucleoside Phosphorylase (Xanthosine), EC 2.4.2.-, 2.4.2.1
   hydrogenphosphate + xanthosine <-> alpha-D-Ribose 1-phosphate + Xanthine  (cytosol)
   Genes: ERR1204065.contigs.RAST.CDS.385
   Rhea 27641; KEGG R02297; MetaNetX MNXR103349

26. Purine-Nucleoside Phosphorylase (Adenosine), EC 2.4.2.1
   Adenosine + hydrogenphosphate <-> Adenine + alpha-D-Ribose 1-phosphate  (cytosol)
   Genes: ERR1204065.contigs.RAST.CDS.385
   Rhea 27645; KEGG R01561; MetaNetX MNXR103343

27. Xanthosine hydrolase, EC 3.2.2.8
   Water + xanthosine -> D-ribose + Xanthine  (cytosol)
   Genes: ERR1204065.contigs.RAST.CDS.2045 or ERR1204065.contigs.RAST.CDS.1810
   MetaNetX MNXR70077

28. Inosine hydrolase, EC 3.2.2.8
   Water + Inosine -> Hypoxanthine + D-ribose  (cytosol)
   Genes: ERR1204065.contigs.RAST.CDS.1810 or ERR1204065.contigs.RAST.CDS.2045
   MetaNetX MNXR69281

29. hypoxanthine dehydrogenase, EC 1.17.1.4
   Water + Hypoxanthine + Nicotinamide adenine dinucleotide -> proton + Nicotinamide adenine dinucleotide - reduced + Xanthine  (cytosol)
   Genes: ERR1204065.contigs.RAST.CDS.2339
   Rhea 24673; KEGG R01768; MetaNetX MNXR100747

30. Nucleoside-Diphosphate Kinase (ATP:GDP), EC 2.7.4.6
   ATP + GDP <-> ADP + GTP  (cytosol)
   Rhea 27689; KEGG R00330; MetaNetX MNXR96119

31. Nucleoside-Diphosphate Kinase (ATP:UDP), EC 2.7.4.6
   ATP + UDP <-> ADP + UTP  (cytosol)
   Rhea 25101; KEGG R00156; MetaNetX MNXR101935

32. CTP Synthase (NH3), EC 6.3.4.2
   ATP + Ammonium + UTP -> ADP + CTP + 2 proton + hydrogenphosphate  (cytosol)
   Genes: ERR1204065.contigs.RAST.CDS.3358
   Rhea 16600; KEGG R00571; MetaNetX MNXR96944

33. ribonucleoside-triphosphate reductase (CTP), EC 1.17.4.2
   CTP + Reduced thioredoxin -> dCTP + Water + Oxidized thioredoxin  (cytosol)
   Genes: ERR1204065.contigs.RAST.CDS.301 or ERR1204065.contigs.RAST.CDS.588
   KEGG R02022; MetaNetX MNXR104076

34. UTPcytidine 5-phosphotransferase, EC 2.7.1.48
   Cytidine + UTP -> CMP + proton + UDP  (cytosol)
   Genes: ERR1204065.contigs.RAST.CDS.331 or ERR1204065.contigs.RAST.CDS.3374
   MetaNetX MNXR73672

35. ribonucleoside-triphosphate reductase (UTP), EC 1.17.4.2
   Reduced thioredoxin + UTP -> dUTP + Water + Oxidized thioredoxin  (cytosol)
   Genes: ERR1204065.contigs.RAST.CDS.301 or ERR1204065.contigs.RAST.CDS.588
   KEGG R02023; MetaNetX MNXR104079

36. 5-Nucleotidase (dAMP), EC 3.1.3.5, 3.1.3.89
   dAMP(2-) + Water -> 2-deoxyadenosine + hydrogenphosphate  (cytosol)
   Genes: ERR1204065.contigs.RAST.CDS.715
   Rhea 29374; KEGG R02088; MetaNetX MNXR102036

37. Deoxyadenosine Deaminase, EC 3.5.4.4
   2-deoxyadenosine + Water + proton -> Deoxyinosine + Ammonium  (cytosol)
   Genes: ERR1204065.contigs.RAST.CDS.1099
   Rhea 28193; KEGG R02556; MetaNetX MNXR97076

38. 5-Nucleotidase (AMP), EC 3.1.3.5
   AMP + Water -> Adenosine + hydrogenphosphate  (cytosol)
   Genes: ERR1204065.contigs.RAST.CDS.715
   Rhea 29378; KEGG R00183; MetaNetX MNXR102037

39. 5-Nucleotidase (dGMP), EC 3.1.3.5, 3.1.3.89
   dGMP + Water -> Deoxyguanosine + hydrogenphosphate  (cytosol)
   Genes: ERR1204065.contigs.RAST.CDS.715
   Rhea 29382; KEGG R01968; MetaNetX MNXR102038

40. ribonucleoside-triphosphate reductase (ATP), EC 1.17.4.2
   ATP + Reduced thioredoxin -> dATP + Water + Oxidized thioredoxin  (cytosol)
   Genes: ERR1204065.contigs.RAST.CDS.301 or ERR1204065.contigs.RAST.CDS.588
   KEGG R02014; MetaNetX MNXR104070

41. ribonucleoside-triphosphate reductase (GTP), EC 1.17.4.2
   GTP + Reduced thioredoxin -> dGTP + Water + Oxidized thioredoxin  (cytosol)
   Genes: ERR1204065.contigs.RAST.CDS.301 or ERR1204065.contigs.RAST.CDS.588
   KEGG R02020; MetaNetX MNXR104073

42. Nucleoside triphosphate tripolyhydrolase, EC 3.1.5.1
   dGTP + Water -> Deoxyguanosine + triphosphate(5-)  (cytosol)
   Genes: ERR1204065.contigs.RAST.CDS.3369
   MetaNetX MNXR69563

43. adenylate kinase (Inorganic triphosphate), EC 2.7.4.3
   AMP + triphosphate(5-) <-> ADP + Diphosphate  (cytosol)
   Genes: ERR1204065.contigs.RAST.CDS.2277
   MetaNetX MNXR480

44. Sulfate Adenylyltransferase, EC 2.7.7.4
   ATP + proton + sulfate -> 5-adenylyl sulfate(2-) + Diphosphate  (cytosol)
   Genes: ERR1204065.contigs.RAST.CDS.1044 or ERR1204065.contigs.RAST.CDS.1045
   KEGG R00529; MetaNetX MNXR104240

45. Thymidine Kinase (ATP:Thymidine), EC 2.7.1.145, 2.7.1.21
   ATP + Thymidine -> ADP + dTMP + proton  (cytosol)
   Genes: ERR1204065.contigs.RAST.CDS.770
   KEGG R01567; MetaNetX MNXR104885

46. UMP Kinase, EC 2.7.4.14, 2.7.4.22, 2.7.4.4
   ATP + UMP <-> ADP + UDP  (cytosol)
   KEGG R00158; MetaNetX MNXR105118

Genes: ERR1204065.contigs.RAST.CDS.2277, ERR1204065.contigs.RAST.CDS.1579, ERR1204065.contigs.RAST.CDS.1850, ERR1204065.contigs.RAST.CDS.2126, ERR1204065.contigs.RAST.CDS.3358, ERR1204065.contigs.RAST.CDS.331, ERR1204065.contigs.RAST.CDS.3374, ERR1204065.contigs.RAST.CDS.3076, ERR1204065.contigs.RAST.CDS.1189, ERR1204065.contigs.RAST.CDS.2586, ERR1204065.contigs.RAST.CDS.547, ERR1204065.contigs.RAST.CDS.730, ERR1204065.contigs.RAST.CDS.1443, ERR1204065.contigs.RAST.CDS.2625, ERR1204065.contigs.RAST.CDS.26, ERR1204065.contigs.RAST.CDS.2860, ERR1204065.contigs.RAST.CDS.1099, ERR1204065.contigs.RAST.CDS.1000, ERR1204065.contigs.RAST.CDS.2826, ERR1204065.contigs.RAST.CDS.770, ERR1204065.contigs.RAST.CDS.385, ERR1204065.contigs.RAST.CDS.1596, ERR1204065.contigs.RAST.CDS.2045, ERR1204065.contigs.RAST.CDS.1810, ERR1204065.contigs.RAST.CDS.2339, ERR1204065.contigs.RAST.CDS.591, ERR1204065.contigs.RAST.CDS.825, ERR1204065.contigs.RAST.CDS.715, ERR1204065.contigs.RAST.CDS.3369, ERR1204065.contigs.RAST.CDS.301, ERR1204065.contigs.RAST.CDS.588, ERR1204065.contigs.RAST.CDS.1044, ERR1204065.contigs.RAST.CDS.1045, ERR1204065.contigs.RAST.CDS.807

Subsystem: Nucleotide interconversion